One subsystem of AGORA2 Bacillus cereus H3081 97, a genome-scale metabolic model of Bacillus cereus H3081 97, version 2.01: 13 reactions and 24 genes.

1. Acetyl-CoA:acetoacetyl-CoA transferase, reversible, EC 2.8.3.8
   Acetoacetyl-CoA + Acetate ⇌ Acetoacetate + Acetyl-CoA  (cytosol)
   Genes: BCH308197_RS03055 and BCH308197_RS03060

2. (R)-3-Hydroxybutanoate:NAD+ oxidoreductase, EC 1.1.1.30
   (R)-3-hydroxybutyrate + NAD+ ⇌ Acetoacetate + H+ + NADH  (cytosol)
   Genes: BCH308197_RS20505 or WP_000258438.1

3. acetoin dehydrogenase complex, EC 2.3.1.190
   (R)-Acetoin + CoA + NAD+ ⇌ Acetaldehyde + Acetyl-CoA + H+ + NADH  (cytosol)
   Genes: BCH308197_RS01065 and BCH308197_RS01060 and BCH308197_RS01075 and BCH308197_RS01070

4. Acetyl-CoA:butyrate-CoA transferase, reversible, EC 2.8.3.8
   Acetate + Butanoyl-CoA ⇌ Acetyl-CoA + Butyrate  (cytosol)
   Genes: BCH308197_RS03060 and BCH308197_RS03055

5. Butyrate kinase, reversible, EC 2.7.2.7
   ATP + Butyrate ⇌ ADP + Butanoyl phosphate  (cytosol)
   Genes: BCH308197_RS14650 or WP_000115774.1

6. acetolactate decarboxylase, EC 4.1.1.5
   (S)-2-Acetolactate + H+ → (R)-Acetoin + CO2  (cytosol)
   Genes: BCH308197_RS11510 or WP_000215015.1

7. R R butanediol dehydrogenase, EC 1.1.1.4
   R R 2 3 Butanediol + NAD+ ⇌ (R)-Acetoin + H+ + NADH  (cytosol)
   Genes: BCH308197_RS22765

8. Glutaconyl-1-CoA carboxy-lyase
   Glutaconoyl-CoA ⇌ crotonoyl-CoA(4-) + CO2  (cytosol)
   Genes: WP_043896810.1

9. acyl-CoA dehydrogenase (butanoyl-CoA), EC 1.3.8.1
   crotonoyl-CoA(4-) + H+ + NADH ⇌ Butanoyl-CoA + NAD+  (cytosol)
   Genes: BCH308197_RS12665 or BCH308197_RS15035 or BCH308197_RS02805 or BCH308197_RS12660 or BCH308197_RS05315

10. acyl-CoA dehydrogenase (butanoyl-CoA)
   Butanoyl-CoA + FAD → crotonoyl-CoA(4-) + FADH2  (cytosol)
   Genes: BCH308197_RS02060

11. Hydroxymethylglutaryl-CoA lyase, EC 4.1.3.4
   Hydroxymethylglutaryl-CoA → Acetoacetate + Acetyl-CoA  (cytosol)
   Genes: BCH308197_RS02045 or WP_000775430.1

12. acetoacetyl-CoA reductase reversible
   Acetoacetyl-CoA + H+ + NADPH → (S)-3-hydroxybutanoyl-CoA(4-) + NADP+  (cytosol)
   Genes: (BCH308197_RS12655 or WP_000538851.1) or (WP_000538851.1 or BCH308197_RS12655)

13. (S,S)-Butane-2,3-diol:NAD+ oxidoreductase, EC 1.1.1.76
   (S,S)-2,3-Butanediol + NAD+ ⇌ (S)-Acetoin + H+ + NADH  (cytosol)
   Genes: BCH308197_RS22765

Subsystem: Butanoate metabolism